One subsystem of SRR22360819_bin.20 (ParkinsonLab/Chicken_microbiome), a genome-scale metabolic model of an organism or community that the file does not name: 3 reactions and 1 gene.

reaction | equation | compartment | EC | gene rule | PMID
L-Glutamate:ammonia ligase (ADP-forming) | ATP + NH3 + L-Glutamate => Phosphate + H+ + ADP + L-Glutamine | cytosol | 6.3.1.2 | k141_37817_1134_2441 | -
glutamine synthetase, putative | ATP + NH3 + Undecaprenyl-diphospho-N-acetylmuramoyl-(N-acetylglucosamine)-L-alanyl-D-glutamyl-L-lysyl-D-alanyl-D-alanine => Phosphate + H+ + ADP + Undecaprenyl-diphospho-N-acetylmuramoyl-(N-acetylglucosamine)-L-alanyl-D-glutaminyl-L-lysyl-D-alanyl-D-alanine | cytosol | 6.3.1.2 | k141_37817_1134_2441 | -
glutamine synthetase, putative | ATP + NH3 + Undecaprenyl-diphospho-N-acetylmuramoyl--N-acetylglucosamine-L-ala-D-glu-meso-2-6-diaminopimeloyl-D-ala-D-ala => Phosphate + H+ + ADP + Undecaprenyl-diphospho-N-acetylmuramoyl-(N-acetylglucosamine)-L-alanyl-D-glutaminyl-meso-2,6-diaminopimeloyl-D-alanyl-D-alanine | cytosol | 6.3.1.2 | k141_37817_1134_2441 | -

Subsystem: ammonia assimilation cycle II